Pathway: Flagellar assembly - Streptococcus dysgalactiae subsp. equisimilis GGS_124
KEGG pathway sds02040
Organism: Streptococcus dysgalactiae subsp. equisimilis GGS_124 (Prokaryotes > Bacteria > Bacilli > Streptococcus)
The steps and any description are KEGG's general ones. This genome's genes are matched to them by orthology.
Class: Cellular Processes > Cell motility

Genes:
* SDEG_0381: ABC transporter substrate-binding protein [K02424]
* SDEG_1179: cystine-binding protein [K02424]
* SDEG_1720: amino acid ABC transporter extracellular-binding protein precursor [K02424]
* rpoD (SDEG_0748): RNA polymerase sigma factor [K03086]
